39778.224 (emmamglass/PATHGENN): Exchange and demand reactions
Organism: Veillonella dispar
46 reactions.

Boundary reactions, extracellular, both ways: Ca2+; Cytosine; Phosphate; L-Arginine; Riboflavin; Fe2+; Nicotinamide; Cl-; HYXN; PAN; Co2+; L-Valine; Na+; L-Leucine; L-Isoleucine; Thyminose; H2O; L-Histidine; L-Tyrosine; Pyridoxol; L-Lysine; L-Cysteine; BIOT; Mn2+; K+; L-Methionine; Folate; L-Tryptophan; Mg; L-Alanine; L-Asparagine; L-Aspartate; L-Glutamine; L-Glutamate; Glycine; L-Phenylalanine; L-Proline; L-Serine; L-Threonine; D-Glucose.

Boundary reactions, cytosol, both ways: Sulfite; Oxaloacetate; Sulfate; CoproporphyrinogenIII; N2.

Boundary reactions, cytosol, leaves the system: Biomass.